Cardiolipin Biosynthesis CL(18:4(6Z,9Z,12Z,15Z)/20:5(5Z,8Z,11Z,14Z,17Z)/20:3(11Z,14Z,17Z)/20:5(5Z,8Z,11Z,14Z,17Z)) (SMP0298448)

Organism: Mus musculus
Category: Metabolite Pathway / Metabolic

Description
Cardiolipin (CL) is an important component of the inner mitochondrial membrane where it constitutes about 20% of the total lipid composition. It is essential for the optimal function of numerous enzymes that are involved in mitochondrial energy metabolism (Wikipedia). Cardiolipin biosynthesis occurs mainly in the mitochondria, but there also exists an alternative synthesis route for CDP-diacylglycerol that takes place in the endoplasmic reticulum. This second route may supplement this pathway. All membrane-localized enzymes are coloured dark green in the image. First, dihydroxyacetone phosphate (or glycerone phosphate) from glycolysis is used by the cytosolic enzyme glycerol-3-phosphate dehydrogenase [NAD(+)] to synthesize sn-glycerol 3-phosphate. Second, the mitochondrial outer membrane enzyme glycerol-3-phosphate acyltransferase esterifies an acyl-group to the sn-1 position of sn-glycerol 3-phosphate to form 1-acyl-sn-glycerol 3-phosphate (lysophosphatidic acid or LPA). Third, the enzyme 1-acyl-sn-glycerol-3-phosphate acyltransferase converts LPA into phosphatidic acid (PA or 1,2-diacyl-sn-glycerol 3-phosphate) by esterifying an acyl-group to the sn-2 position of the glycerol backbone. PA is then transferred to the inner mitochondrial membrane to continue cardiolipin synthesis. Fourth, magnesium-dependent phosphatidate cytidylyltransferase catalyzes the conversion of PA into CDP-diacylglycerol. Fifth, CDP-diacylglycerol--glycerol-3-phosphate 3-phosphatidyltransferase synthesizes phosphatidylglycerophosphate (PGP). Sixth, phosphatidylglycerophosphatase and protein-tyrosine phosphatase dephosphorylates PGP to form phosphatidylglycerol (PG). Last, cardiolipin synthase catalyzes the synthesis of cardiolipin by transferring a phosphatidyl group from a second CDP-diacylglycerol to PG. It requires a divalent metal cation cofactor.

Reactions among these elements
1. Dihydroxyacetone phosphate + NADH => Glycerol 3-phosphate + NAD; catalysed by Glycerol-3-phosphate dehydrogenase [NAD(+)], cytoplasmic (Gpd1)
2. Stearidonoyl-CoA + Glycerol 3-phosphate => Coenzyme A + LysoPA(18:4(6Z,9Z,12Z,15Z)/0:0); catalysed by Glycerol-3-phosphate acyltransferase (Gpam)
3. LysoPA(18:4(6Z,9Z,12Z,15Z)/0:0) + Eicosapentaenoyl-CoA => Coenzyme A + PA(18:4(6Z,9Z,12Z,15Z)/20:5(5Z,8Z,11Z,14Z,17Z)); catalysed by 1-Acyl-sn-glycerol-3-phosphate acyltransferase epsilon

Proteins
Glycerol-3-phosphate dehydrogenase [NAD(+)], cytoplasmic (Gpd1, P13707); Glycerol-3-phosphate dehydrogenase [NAD(+)], cytoplasmic (Gpd1, Q5DTS5); 1-Acyl-sn-glycerol-3-phosphate acyltransferase epsilon (Agpat5, Q9D1E8); 1-acyl-sn-glycerol-3-phosphate acyltransferase epsilon (Agpat5, Q8CGN6); Phosphatidate cytidylyltransferase 2 (Cds2, Q99L43); Phosphatidate cytidylyltransferase 2 (Cds2, Q6NSU1); CDP-diacylglycerol--glycerol-3-phosphate 3-phosphatidyltransferase, mitochondrial (Pgs1, Q8BHF7); CDP-diacylglycerol--glycerol-3-phosphate 3-phosphatidyltransferase, mitochondrial (Pgs1, Q8R4R7); Phosphatidylglycerophosphatase and protein-tyrosine phosphatase 1 (Ptpmt1, Q66GT5); Phosphatidylglycerophosphatase and protein-tyrosine phosphatase 1 (Ptpmt1, Q9D622); Glycerol-3-phosphate acyltransferase; Cardiolipin synthase

Genes in the diagram
Gpam, Crls1

Metabolites
Coenzyme A; Cytidine monophosphate; Cytidine triphosphate; Dihydroxyacetone phosphate; Eicosapentaenoyl-CoA; Glycerol 3-phosphate; Hydrogen Ion; LysoPA(18:4(6Z,9Z,12Z,15Z)/0:0); NAD; NADH; PA(18:4(6Z,9Z,12Z,15Z)/20:5(5Z,8Z,11Z,14Z,17Z)); PG(16:0/16:0); Phosphate; Pyrophosphate; Stearidonoyl-CoA; Water

References
PMID 3027100, PMID 3755721, PMID 3015943, PMID 1721057, PMID 16682971, PMID 16141072